One subsystem of model_Cauris2020 (icakin/Candidas), a genome-scale metabolic model of an organism or community that the file does not name: 13 reactions and 12 genes.

1. 2-Amino-3-oxo-4-phosphonooxybutyrate => 3-Amino-2-oxopropyl phosphate + CO2, EC 1.1.1.262
   C07335_2-Amino-3-oxo-4-phosphonooxybutyrate => C11638_3-Amino-2-oxopropyl phosphate + C00011  (cytoplasmic)
   Genes: XP_025338347.1 or XP_025338697.1 or XP_025339066.1 or XP_025339087.1

2. L-Glutamine + D-Glyceraldehyde 3-phosphate + D-Ribose 5-phosphate <=> 3 H2O + Orthophosphate + Pyridoxal phosphate + L-Glutamate, EC 4.3.3.6
   C00064_L-Glutamine + C00118_D-Glyceraldehyde 3-phosphate + C00117_D-Ribose 5-phosphate <=> C00009_Orthophosphate + C00025_L-Glutamate + C00018_Pyridoxal phosphate + 3 C00001  (cytoplasmic)
   Genes: XP_025335624.1 or XP_025335625.1

3. Pyridoxamine + H2O + Oxygen <=> Pyridoxal + Ammonia + Hydrogen peroxide, EC 1.4.3.5
   C00007_Oxygen + C00534_Pyridoxamine + C00001 <=> C00014_Ammonia + C00027_Hydrogen peroxide + C00250_Pyridoxal  (cytoplasmic)
   Genes: XP_025334910.1 or XP_025335739.1

4. Pyridoxine + NADP+ <=> Pyridoxal + NADPH + H+, EC 1.1.1.65
   C00314_Pyridoxine + C00006_NADP+ <=> C00005_NADPH + C00080_H+ + C00250_Pyridoxal  (cytoplasmic)
   Genes: XP_025338347.1 or XP_025338697.1 or XP_025339066.1 or XP_025339087.1

5. ATP + Pyridoxal => ADP + Pyridoxal phosphate, EC 2.7.1.35
   C00002_ATP + C00250_Pyridoxal => C00008_ADP + C00018_Pyridoxal phosphate  (cytoplasmic)
   Genes: XP_025337191.1 or XP_025338321.1

6. ATP + Pyridoxamine <=> ADP + Pyridoxamine phosphate, EC 2.7.1.35
   C00002_ATP + C00534_Pyridoxamine <=> C00008_ADP + C00647_Pyridoxamine phosphate  (cytoplasmic)
   Genes: XP_025337191.1 or XP_025338321.1

7. ATP + Pyridoxine <=> ADP + Pyridoxine phosphate, EC 2.7.1.35
   C00002_ATP + C00314_Pyridoxine <=> C00008_ADP + C00627_Pyridoxine phosphate  (cytoplasmic)
   Genes: XP_025337191.1 or XP_025338321.1

8. Pyridoxine phosphate + Oxygen => Hydrogen peroxide + Pyridoxal phosphate, EC 1.4.3.5
   C00007_Oxygen + C00627_Pyridoxine phosphate => C00027_Hydrogen peroxide + C00018_Pyridoxal phosphate  (cytoplasmic)
   Genes: XP_025334910.1 or XP_025335739.1

9. Pyridoxamine phosphate + H2O + Oxygen => Pyridoxal phosphate + Ammonia + Hydrogen peroxide, EC 1.4.3.5
   C00007_Oxygen + C00647_Pyridoxamine phosphate + C00001 => C00014_Ammonia + C00027_Hydrogen peroxide + C00018_Pyridoxal phosphate  (cytoplasmic)
   Genes: XP_025334910.1 or XP_025335739.1

10. O-Phospho-4-hydroxy-L-threonine + H2O => 4-Hydroxy-L-threonine + Orthophosphate, EC 4.2.3.1
   C06055_O-Phospho-4-hydroxy-L-threonine + C00001 => C06056_4-Hydroxy-L-threonine + C00009_Orthophosphate  (cytoplasmic)
   Genes: XP_025335870.1

11. O-Phospho-4-hydroxy-L-threonine + 2-Oxoglutarate <=> 2-Oxo-3-hydroxy-4-phosphobutanoate + L-Glutamate, EC 2.6.1.52
   C00026_2-Oxoglutarate + C06055_O-Phospho-4-hydroxy-L-threonine <=> C06054_2-Oxo-3-hydroxy-4-phosphobutanoate + C00025_L-Glutamate  (cytoplasmic)
   Genes: XP_025338970.1

12. Glycolaldehyde + 2-Oxobutanoate + Alanine <=> Pyridoxine
   C01401_Alanine + C00109_2-Oxobutanoate + C00266_Glycolaldehyde <=> C00314_Pyridoxine  (cytoplasmic)

13. D-Glyceraldehyde 3-phosphate + D-Ribulose 5-phosphate + L-Glutamine => Pyridoxal phosphate + L-Glutamate + Orthophosphate + 3 H2O, EC 4.3.3.6
   C00064_L-Glutamine + C00118_D-Glyceraldehyde 3-phosphate + C00199_D-Ribulose 5-phosphate => C00009_Orthophosphate + C00025_L-Glutamate + C00018_Pyridoxal phosphate + 3 C00001  (cytoplasmic)
   Genes: XP_025335624.1 or XP_025335625.1

Genes: XP_025334910.1, XP_025335739.1, XP_025338347.1, XP_025338697.1, XP_025339066.1, XP_025339087.1, XP_025335624.1, XP_025335625.1, XP_025337191.1, XP_025338321.1, XP_025338970.1, XP_025335870.1

Subsystem: Vitamin B6 metabolism